EMBL GEMs Catonella morbi ATCC 51271: Transport
Organism: Catonella morbi ATCC 51271
67 reactions and 58 genes.
The model file names no subsystems; reactions are grouped by the subsystem or pathway that their identifiers have in BiGG, VMH, KEGG or MetaCyc, so a group may be only a fragment of its pathway.

reaction | equation | compartment | EC | gene rule | PMID
2  hydroxymethyl phenol transport inout via proton symport | H+ [extracellular space] + 2 Hydroxymethyl phenol [extracellular space] <-> H+ [cytosol] + 2 Hydroxymethyl phenol [cytosol] | several | - | - | -
2 Phosphoglycolate transport inout via proton symport | H+ [extracellular space] + 2-Phosphoglycolate [extracellular space] <-> 2-Phosphoglycolate [cytosol] + H+ [cytosol] | several | - | - | -
L arabinitol transport via passive diffusion | L Arabinitol [extracellular space] <-> L Arabinitol [cytosol] | several | - | - | -
4 aminobenzoate extracellular to cytosol | 4-Aminobenzoate [extracellular space] <-> 4-Aminobenzoate [cytosol] | several | - | - | -
L-arabinose transport via ABC system | ATP [cytosol] + H2O [cytosol] + L-Arabinose [extracellular space] -> ADP [cytosol] + L-Arabinose [cytosol] + H+ [cytosol] + Phosphate [cytosol] | several | 3.6.3.17 | WP_023355712.1 | -
L-arabinose transport via proton symport | L-Arabinose [extracellular space] + H+ [extracellular space] <-> L-Arabinose [cytosol] + H+ [cytosol] | several | - | WP_023353598.1 | -
Arbutin transport via PEPPyr PTS | Phosphoenolpyruvate [cytosol] + Arbutin [extracellular space] -> Arbutin 6-phosphate [cytosol] + Pyruvate [cytosol] | several | - | - | -
Beta Alanine transport in via proton symport | Beta-Alanine [extracellular space] + H+ [extracellular space] -> Beta-Alanine [cytosol] + H+ [cytosol] | several | - | - | -
Cadmium transport out via ABC system | ATP [cytosol] + Cadmium [cytosol] + H2O [cytosol] -> ADP [cytosol] + H+ [cytosol] + Phosphate [cytosol] + Cadmium [extracellular space] | several | 3.6.3.46 | WP_023353794.1 or WP_023355347.1 | -
Cellobiose transport via ATP transporter | ATP [cytosol] + H2O [cytosol] + Cellobiose [extracellular space] -> ADP [cytosol] + H+ [cytosol] + Phosphate [cytosol] + Cellobiose [cytosol] | several | - | WP_023353920.1 and WP_035039577.1 and WP_035039579.1 and WP_035039581.1 and WP_035039781.1 | -
Choline sulfate transport in via ABC system | ATP [cytosol] + H2O [cytosol] + Choline sulfate [extracellular space] -> ADP [cytosol] + H+ [cytosol] + Phosphate [cytosol] + Choline sulfate [cytosol] | several | - | - | -
Citrate transport in via Ni complex | Citrate [extracellular space] + H+ [extracellular space] + Nickel [extracellular space] -> Citrate [cytosol] + H+ [cytosol] + Nickel [cytosol] | several | - | - | -
Citrate transport in via Ca complex | Calcium [extracellular space] + Citrate [extracellular space] + H+ [extracellular space] -> Calcium [cytosol] + Citrate [cytosol] + H+ [cytosol] | several | - | - | -
Citrate transport in via Zn complex | Citrate [extracellular space] + H+ [extracellular space] + Zinc [extracellular space] -> Citrate [cytosol] + H+ [cytosol] + Zinc [cytosol] | several | - | - | -
Cobalt transport via ABC system | ATP [cytosol] + H2O [cytosol] + Co2+ [extracellular space] -> ADP [cytosol] + Co2+ [cytosol] + H+ [cytosol] + Phosphate [cytosol] | several | - | WP_023353528.1 and WP_023353529.1 and WP_023353530.1 | -
COAt | CoA [extracellular space] <-> CoA [cytosol] | several | - | - | -
Copper export via ATPase | ATP [cytosol] + Cu2+ [cytosol] + H2O [cytosol] -> ADP [cytosol] + H+ [cytosol] + Phosphate [cytosol] + Cu2+ [extracellular space] | several | 3.6.3.4 | WP_035039215.1 | -
Cys Gly transport in via symport | Cys-Gly [extracellular space] + H+ [extracellular space] -> Cys-Gly [cytosol] + H+ [cytosol] | several | - | - | -
Cytidine transport in via proton symport | Cytidine [extracellular space] + H+ [extracellular space] -> Cytidine [cytosol] + H+ [cytosol] | several | - | - | -
D-alanine transport via proton symport | D-Alanine [extracellular space] + H+ [extracellular space] <-> D-Alanine [cytosol] + H+ [cytosol] | several | - | WP_035041273.1 | -
Dodecanoate transport via proton symport | Dodecanoate (n-C12:0) [periplasm] + H+ [periplasm] -> Dodecanoate (n-C12:0) [cytosol] + H+ [cytosol] | several | - | - | -
Dextrin transport in via proton symport | H+ [extracellular space] + Dextrin [extracellular space] -> H+ [cytosol] + Dextrin [cytosol] | several | - | - | -
DTMP transport inout via proton symport | DTMP [extracellular space] + H+ [extracellular space] <-> DTMP [cytosol] + H+ [cytosol] | several | - | - | -
Iron (II) transport via ABC system | ATP [cytosol] + H2O [cytosol] + Fe2+ [extracellular space] -> ADP [cytosol] + Fe2+ [cytosol] + H+ [cytosol] + Phosphate [cytosol] | several | - | WP_023353146.1 | -
Iron (III) transport via ABC system | ATP [cytosol] + H2O [cytosol] + Fe3+ [extracellular space] -> ADP [cytosol] + Fe3+ [cytosol] + H+ [cytosol] + Phosphate [cytosol] | several | 3.6.3.30 | (WP_023353082.1 and WP_023353083.1 and WP_023353084.1) or (WP_023353082.1 and WP_023353083.1 and WP_023353672.1) or (WP_023353082.1 and WP_023353083.1 and WP_023355397.1) or (WP_023353082.1 and WP_023353084.1 and WP_051384187.1) or (WP_023353082.1 and WP_023353672.1 and WP_051384187.1) or (WP_023353082.1 and WP_023355397.1 and WP_051384187.1) or (WP_023353672.1 and WP_023355395.1 and WP_051384187.1) | -
Folate transport via proton simport | H+ [extracellular space] + Folate [extracellular space] <-> H+ [cytosol] + Folate [cytosol] | several | - | - | -
Formate transport in via proton symport | Formate [extracellular space] + H+ [extracellular space] -> Formate [cytosol] + H+ [cytosol] | several | - | WP_023354181.1 | -
D-fructose transport via PEP:Pyr PTS | Phosphoenolpyruvate [cytosol] + D-Fructose [extracellular space] -> D-Fructose 1-phosphate [cytosol] + Pyruvate [cytosol] | several | - | - | -
D-galactose transport via ABC system | ATP [cytosol] + H2O [cytosol] + D-Galactose [extracellular space] -> ADP [cytosol] + D-Galactose [cytosol] + H+ [cytosol] + Phosphate [cytosol] | several | 3.6.3.17 | WP_023354909.1 | -
Galactitol transport via PEP:Pyr PTS | Phosphoenolpyruvate [cytosol] + Galactitol [extracellular space] -> Galactitol 1-phosphate [cytosol] + Pyruvate [cytosol] | several | - | - | -
L-glutamate transport via ABC system | ATP [cytosol] + H2O [cytosol] + L-Glutamate [extracellular space] -> ADP [cytosol] + L-Glutamate [cytosol] + H+ [cytosol] + Phosphate [cytosol] | several | 3.6.3.21 | WP_023354522.1 and WP_023354523.1 | -
Glucan transport via ATP transporter | ATP [cytosol] + H2O [cytosol] + Beta-1,3/1,4-glucan (Barley, n=6, Glc beta1->3,4 Glc) [extracellular space] -> ADP [cytosol] + H+ [cytosol] + Phosphate [cytosol] + Beta-1,3/1,4-glucan (Barley, n=6, Glc beta1->3,4 Glc) [cytosol] | several | - | - | -
Glucan transport via ATP transporter | ATP [cytosol] + H2O [cytosol] + Beta-1,3/1,4-glucan (Barley, n=4, Glc beta1->3,4 Glc) [extracellular space] -> ADP [cytosol] + H+ [cytosol] + Phosphate [cytosol] + Beta-1,3/1,4-glucan (Barley, n=4, Glc beta1->3,4 Glc) [cytosol] | several | - | - | -
Glycine betaine transport via proton symport, reversible | Glycine betaine [extracellular space] + H+ [extracellular space] <-> Glycine betaine [cytosol] + H+ [cytosol] | several | - | WP_035041150.1 | -
Sn-Glycerol 3-phosphate transport via ABC system | ATP [cytosol] + H2O [cytosol] + Glycerol 3-phosphate [extracellular space] -> ADP [cytosol] + Glycerol 3-phosphate [cytosol] + H+ [cytosol] + Phosphate [cytosol] | several | 3.6.3.20 | WP_023355864.1 and WP_035040462.1 and WP_051384171.1 | -
Hexadecanoate transport via proton symport | H+ [periplasm] + Hexadecanoate (n-C16:0) [periplasm] -> H+ [cytosol] + Hexadecanoate (n-C16:0) [cytosol] | several | - | - | -
Hydroquinone transport inout via proton symport | H+ [extracellular space] + Hydroquinone [extracellular space] <-> H+ [cytosol] + Hydroquinone [cytosol] | several | - | - | -
Indoleacetaldehyde transport  extracellular | Indole 3 acetaldehyde [cytosol] <-> Indole 3 acetaldehyde [extracellular space] | several | - | - | -
L isoleucine reversible transport via proton symport | H+ [extracellular space] + L-Isoleucine [extracellular space] <-> H+ [cytosol] + L-Isoleucine [cytosol] | several | - | WP_023356144.1 and WP_051384221.1 | -
Potassium transport via uniport (facilitated diffusion) | Potassium [extracellular space] -> Potassium [cytosol] | several | - | WP_023355653.1 | -
Lactose transport via ABC system (import) | ATP [cytosol] + H2O [cytosol] + Lactose [extracellular space] -> ADP [cytosol] + H+ [cytosol] + Lactose [cytosol] + Phosphate [cytosol] | several | - | WP_023353632.1 and WP_023354647.1 and WP_023355029.1 | -
L leucine reversible transport via proton symport | H+ [extracellular space] + L-Leucine [extracellular space] <-> H+ [cytosol] + L-Leucine [cytosol] | several | - | WP_023356144.1 and WP_051384221.1 | -
Laminoribiose transport via ABC-transporter | ATP [cytosol] + H2O [cytosol] + Laminaribiose [extracellular space] -> ADP [cytosol] + H+ [cytosol] + Phosphate [cytosol] + Laminaribiose [cytosol] | several | - | WP_023353920.1 and WP_035039577.1 and WP_035039579.1 and WP_035039581.1 and WP_035039781.1 | -
D malate transport in via proton symport | H+ [extracellular space] + D-Malate [extracellular space] -> H+ [cytosol] + D-Malate [cytosol] | several | - | - | -
Maltose transport via ABC system | ATP [cytosol] + H2O [cytosol] + Maltose [extracellular space] -> ADP [cytosol] + H+ [cytosol] + Maltose [cytosol] + Phosphate [cytosol] | several | 3.6.3.19 | (WP_023353652.1 and WP_023354851.1 and WP_035040415.1) or (WP_023355339.1 and WP_035040655.1 and WP_084295381.1) | -
Mannotetraose transport via ABC transporter | ATP [cytosol] + H2O [cytosol] + Mannotetraose [extracellular space] -> ADP [cytosol] + H+ [cytosol] + Phosphate [cytosol] + Mannotetraose [cytosol] | several | - | - | -
L-methionine transport via ABC system | ATP [cytosol] + H2O [cytosol] + L-Methionine [extracellular space] -> ADP [cytosol] + H+ [cytosol] + L-Methionine [cytosol] + Phosphate [cytosol] | several | - | WP_023354267.1 and WP_035039682.1 and WP_035039685.1 | -
L methionine R oxide transport via ABC system | ATP [cytosol] + H2O [cytosol] + L methionine R oxide [extracellular space] -> ADP [cytosol] + H+ [cytosol] + Phosphate [cytosol] + L methionine R oxide [cytosol] | several | - | WP_023354267.1 and WP_035039682.1 and WP_035039685.1 | -
Magnesium transport in/out via permease (no H+) | Magnesium [extracellular space] -> Magnesium [cytosol] | several | - | WP_023353748.1 or WP_023354868.1 | -
Manganese transport via ABC system | ATP [cytosol] + H2O [cytosol] + Mn2+ [extracellular space] -> ADP [cytosol] + H+ [cytosol] + Mn2+ [cytosol] + Phosphate [cytosol] | several | 3.6.3.35 | WP_023355022.1 and WP_023355023.1 and WP_023355024.1 and WP_051384179.1 | -
O-antigen unit (O5) translocase | H+ [periplasm] + Undecaprenyl diphosphate galactose-rhamnose-mannose-abequose-acetyl [cytosol] -> H+ [cytosol] + Undecaprenyl diphosphate galactose-rhamnose-mannose-abequose-acetyl [periplasm] | several | - | - | -
O-antigen unit (O5) translocase | Undecaprenyl diphosphate galactose-rhamnose-mannose-abequose-acetyl [periplasm] -> Undecaprenyl diphosphate galactose-rhamnose-mannose-abequose-acetyl [extracellular space] | several | - | - | -
Octadecanoate transport via proton symport | H+ [periplasm] + Octadecanoate (n-C18:0) [periplasm] -> H+ [cytosol] + Octadecanoate (n-C18:0) [cytosol] | several | - | - | -
Octadecenoate transport via proton symport | H+ [periplasm] + Octadecenoate (n-C18:1) [periplasm] -> H+ [cytosol] + Octadecenoate (n-C18:1) [cytosol] | several | - | - | -
Pdima translocase | Phthiocerol dimycocerosate A (Mtb) [cytosol] -> Phthiocerol dimycocerosate A (Mtb) [extracellular space] | several | - | - | -
Phosphate transport in/out via three Na+ symporter | 3 Sodium [extracellular space] + Phosphate [extracellular space] -> 3 Sodium [cytosol] + Phosphate [cytosol] | several | - | WP_035039661.1 | -
L-proline transport via ABC system | ATP [cytosol] + H2O [cytosol] + L-Proline [extracellular space] -> ADP [cytosol] + H+ [cytosol] + Phosphate [cytosol] + L-Proline [cytosol] | several | - | WP_023354735.1 and WP_023354891.1 | -
Raffinose transport in via proton symport | H+ [extracellular space] + Raffinose [extracellular space] -> H+ [cytosol] + Raffinose [cytosol] | several | - | - | -
Riboflavin transport in via proton symport | H+ [extracellular space] + Riboflavin [extracellular space] -> H+ [cytosol] + Riboflavin [cytosol] | several | - | WP_084295348.1 | -
Sulfur diffusion | Sulfur [extracellular space] <-> Sulfur [cytosol] | several | - | none (spontaneous) | -
Tartrate/succinate antiporter | Succinate [cytosol] + L-tartrate [extracellular space] <-> L-tartrate [cytosol] + Succinate [extracellular space] | several | - | - | -
L threonine reversible transport via proton symport | H+ [extracellular space] + L-Threonine [extracellular space] <-> H+ [cytosol] + L-Threonine [cytosol] | several | - | - | -
Tetradecanoate transport via proton symport | H+ [periplasm] + Tetradecanoate (n-C14:0) [periplasm] -> H+ [cytosol] + Tetradecanoate (n-C14:0) [cytosol] | several | - | - | -
L valine reversible transport via proton symport | H+ [extracellular space] + L-Valine [extracellular space] <-> H+ [cytosol] + L-Valine [cytosol] | several | - | WP_023356144.1 and WP_051384221.1 | -
Xylotriose ABC transport | ATP [cytosol] + H2O [cytosol] + Xylotriose [extracellular space] -> ADP [cytosol] + H+ [cytosol] + Phosphate [cytosol] + Xylotriose [cytosol] | several | - | - | -
D-xylose transport via ABC system | ATP [cytosol] + H2O [cytosol] + D-Xylose [extracellular space] -> ADP [cytosol] + H+ [cytosol] + Phosphate [cytosol] + D-Xylose [cytosol] | several | - | WP_023355244.1 and WP_023355353.1 and WP_035040659.1 | -
Xylobiose ABC transport | ATP [cytosol] + H2O [cytosol] + Xylobiose [extracellular space] -> ADP [cytosol] + H+ [cytosol] + Phosphate [cytosol] + Xylobiose [cytosol] | several | - | - | -

Genes: WP_023355712.1, WP_023353598.1, WP_023353794.1, WP_023355347.1, WP_023353920.1, WP_035039577.1, WP_035039579.1, WP_035039581.1, WP_035039781.1, WP_023353528.1, WP_023353529.1, WP_023353530.1, WP_035039215.1, WP_035041273.1, WP_023353146.1, WP_023353082.1, WP_023353083.1, WP_023353084.1, WP_023353672.1, WP_023355397.1, WP_051384187.1, WP_023355395.1, WP_023354181.1, WP_023354909.1, WP_023354522.1, WP_023354523.1, WP_035041150.1, WP_023355864.1, WP_035040462.1, WP_051384171.1, WP_023356144.1, WP_051384221.1, WP_023355653.1, WP_023353632.1, WP_023354647.1, WP_023355029.1, WP_023353652.1, WP_023354851.1, WP_035040415.1, WP_023355339.1, WP_035040655.1, WP_084295381.1, WP_023354267.1, WP_035039682.1, WP_035039685.1, WP_023353748.1, WP_023354868.1, WP_023355022.1, WP_023355023.1, WP_023355024.1, WP_051384179.1, WP_035039661.1, WP_023354735.1, WP_023354891.1, WP_084295348.1, WP_023355244.1, WP_023355353.1, WP_035040659.1